# Virion - Bacteriophage lambda - Pseudomonas sp. MRSN12121
KEGG pathway psem03258
Organism: Pseudomonas sp. MRSN12121 (Prokaryotes > Bacteria > other Gammaproteobacteria > Pseudomonas)
Genes are placed on KEGG's reference pathway by orthology. The organism may not use every step.
Class: Genetic Information Processing > Information processing in viruses

Genes
TO66_04045: hypothetical protein [K26973]
TO66_18045: minor tail family protein [K26973]
TO66_04050: phage minor tail protein L [K26974]
TO66_11020: phage minor tail protein L [K26974]
TO66_18040: phage minor tail protein L [K26974]
TO66_04055: hydrolase Nlp/P60 [K26975]
TO66_11025: hydrolase Nlp/P60 [K26975]
TO66_18035: hydrolase Nlp/P60 [K26975]
TO66_04065: bacteriophage lambda tail assembly I [K26976]
TO66_17845: bacteriophage lambda tail assembly I [K26976]
